Metabolic pathways - Mumia sp. ZJ1417 (part 8 of 8)
KEGG pathway muz01100
Organism: Mumia sp. ZJ1417 (Prokaryotes > Bacteria > Actinomycetota > Mumia)
Projected from a reference pathway through KEGG orthologs, so not all of it need apply to this organism.

Further reactions
- Glutathione <=> Cys-Gly. Glutathione + H2O <=> Cys-Gly + L-Glutamate (R00494, EC 3.4.19.13). Catalysed by gamma-glutamyltranspeptidase / glutathione hydrolase: ggt (H4N58_17095).
- Cys-Gly <=> Glycine + L-Cysteine. Cys-Gly + H2O <=> L-Cysteine + Glycine (R00899, EC 3.4.11.1, 3.4.11.2). Catalysed by leucyl aminopeptidase: H4N58_07470; aminopeptidase N: pepN (H4N58_06140).
- Glutathione <=> (5-L-Glutamyl)-L-amino acid. Glutathione + L-Amino acid <=> Cys-Gly + (5-L-Glutamyl)-L-amino acid (R01262, EC 2.3.2.2). Catalysed by gamma-glutamyltranspeptidase / glutathione hydrolase: ggt.
- R-S-Glutathione <=> R-S-Cysteinylglycine. R-S-Glutathione + H2O <=> R-S-Cysteinylglycine + L-Glutamate (R03916, EC 2.3.2.2). Catalysed by gamma-glutamyltranspeptidase / glutathione hydrolase: ggt.
- R-S-Cysteinylglycine <=> S-Substituted L-cysteine. R-S-Cysteinylglycine + H2O <=> S-Substituted L-cysteine + Glycine (R04951, EC 3.4.11.1, 3.4.11.2). Catalysed by leucyl aminopeptidase: H4N58_07470; aminopeptidase N: pepN.
- Glutathione disulfide <=> Glutathione. Hydrogen peroxide + 2 Glutathione <=> Glutathione disulfide + 2 H2O (R00274, EC 1.11.1.9). Catalysed by glutathione peroxidase: H4N58_05880.
- 4-Carboxy-4-hydroxy-2-oxoadipate <=> Oxaloacetate. 4-Carboxy-4-hydroxy-2-oxoadipate <=> Oxaloacetate + Pyruvate (R00350, EC 4.1.3.17). Catalysed by 4-hydroxy-4-methyl-2-oxoglutarate aldolase: H4N58_01860.
- L-Asparagine <=> L-Aspartate. L-Asparagine + H2O <=> L-Aspartate + Ammonia (R00485, EC 3.5.1.1). Catalysed by L-asparaginase: H4N58_09720.
- ITP <=> IMP. ITP + H2O <=> IMP + Diphosphate (R00720, EC 3.6.1.66). Catalysed by XTP/dITP diphosphohydrolase: rdgB.
- ITP <=> IDP. ATP + IDP <=> ADP + ITP (R00722, EC 2.7.4.6). Catalysed by nucleoside-diphosphate kinase: ndk.
- Ethanol <=> Acetaldehyde. Ethanol + NADP+ <=> Acetaldehyde + NADPH + H+ (R00746, EC 1.1.1.2). Catalysed by alcohol dehydrogenase (NADP+): H4N58_09670.
- Ethanol <=> Acetaldehyde. Ethanol + NAD+ <=> Acetaldehyde + NADH + H+ (R00754, EC 1.1.1.1). Catalysed by alcohol dehydrogenase, propanol-preferring: H4N58_02110, H4N58_10910.
- Dolichyl phosphate D-mannose <=> GDP-mannose + Dolichyl phosphate. GDP-mannose + Dolichyl phosphate <=> GDP + Dolichyl phosphate D-mannose (R01009, EC 2.4.1.83). Catalysed by dolichol-phosphate mannosyltransferase: H4N58_10255.
- D-Ribose <=> D-Ribose 5-phosphate. ATP + D-Ribose <=> ADP + D-Ribose 5-phosphate (R01051, EC 2.7.1.15). Catalysed by ribokinase: H4N58_08435.
- D-Xylose <=> D-Xylulose (R01432, EC 5.3.1.5). Catalysed by xylose isomerase: H4N58_02440.
- Cob(I)alamin <=> Cobamide coenzyme. ATP + Cob(I)alamin <=> Triphosphate + Cobamide coenzyme (R01492, EC 2.5.1.17). Catalysed by cob(I)alamin adenosyltransferase: H4N58_05970.
- Deoxycytidine <=> dCMP. dCMP + H2O <=> Deoxycytidine + Orthophosphate (R01664, EC 3.1.3.5). Catalysed by 5'-nucleotidase: H4N58_00310, H4N58_00315; 5'-nucleotidase: H4N58_03865.
- Pyridoxal <=> Pyridoxine. Pyridoxine + NADP+ <=> Pyridoxal + NADPH + H+ (R01708, EC 1.1.1.65). Catalysed by pyridoxine 4-dehydrogenase: H4N58_01145, H4N58_09870, H4N58_13330.
- Pyridoxal <=> Pyridoxamine. Pyridoxamine + H2O + Oxygen <=> Pyridoxal + Ammonia + Hydrogen peroxide (R01710, EC 1.4.3.5). Catalysed by pyridoxamine 5'-phosphate oxidase: pdxH, H4N58_17905.
- Pyridoxal <=> Pyridoxine. Pyridoxine + Oxygen <=> Pyridoxal + Hydrogen peroxide (R01711, EC 1.4.3.5). Catalysed by pyridoxamine 5'-phosphate oxidase: pdxH, H4N58_17905.
- (R)-S-Lactoylglutathione <=> (R)-Lactate. (R)-S-Lactoylglutathione + H2O <=> Glutathione + (R)-Lactate (R01736, EC 3.1.2.6). Catalysed by hydroxyacylglutathione hydrolase: H4N58_08960.
- Quinate <=> 3-Dehydroquinate. Quinate + NAD+ <=> 3-Dehydroquinate + NADH + H+ (R01872, EC 1.1.1.24). Catalysed by quinate/shikimate dehydrogenase (NAD+): H4N58_14735.
- O-Acetyl-L-homoserine <=> L-Homocysteine. O-Acetyl-L-homoserine + Thiosulfate + Thioredoxin + H+ <=> L-Homocysteine + Sulfite + Thioredoxin disulfide + Acetate (R02026). Catalysed by cystathionine gamma-synthase: H4N58_04440, H4N58_06970.
- Imidazole-4-acetaldehyde <=> Imidazole-4-acetate. Imidazole-4-acetaldehyde + NAD+ + H2O <=> Imidazole-4-acetate + NADH + H+ (R04065, EC 1.2.1.3). Catalysed by aldehyde dehydrogenase (NAD+): H4N58_15830.
- N-Methylhistamine <=> Methylimidazole acetaldehyde. N-Methylhistamine + H2O + Oxygen <=> Methylimidazole acetaldehyde + Ammonia + Hydrogen peroxide (R04674, EC 1.4.3.4). Catalysed by monoamine oxidase: H4N58_01735.
- Nicotinamide-beta-riboside <=> Nicotinamide. Nicotinamide-beta-riboside + Orthophosphate <=> Nicotinamide + alpha-D-Ribose 1-phosphate (R02294, EC 2.4.2.1). Catalysed by purine-nucleoside phosphorylase: H4N58_00345, H4N58_15780.
- Nicotinamide-beta-riboside <=> Nicotinamide D-ribonucleotide. Nicotinamide D-ribonucleotide + H2O <=> Nicotinamide-beta-riboside + Orthophosphate (R02323, EC 3.1.3.5). Catalysed by 5'-nucleotidase: H4N58_00310, H4N58_00315; 5'-nucleotidase: H4N58_03865.
- Nicotinamide D-ribonucleotide <=> NAD+. NAD+ + H2O <=> AMP + Nicotinamide D-ribonucleotide (R00103, EC 3.6.1.22). Catalysed by NAD+ diphosphatase: nudC.
- Nicotinamide D-ribonucleotide <=> NAD+. ATP + Nicotinamide D-ribonucleotide <=> Diphosphate + NAD+ (R00137, EC 2.7.7.18). Catalysed by nicotinate-nucleotide adenylyltransferase: H4N58_06400.
- Nicotinamide D-ribonucleotide <=> Nicotinate D-ribonucleotide. Nicotinamide D-ribonucleotide + H2O <=> Nicotinate D-ribonucleotide + Ammonia (R02322, EC 3.5.1.42). Catalysed by nicotinamide-nucleotide amidase: H4N58_12160.
- L-Rhamnose <=> L-Rhamnulose (R02437, EC 5.3.1.14). Catalysed by L-rhamnose isomerase / sugar isomerase: rhaI (H4N58_19675).
- L-Rhamnulose <=> L-Rhamnulose 1-phosphate. ATP + L-Rhamnulose <=> ADP + L-Rhamnulose 1-phosphate (R03014, EC 2.7.1.5). Catalysed by rhamnulokinase: H4N58_19665.
- Deoxycytidine <=> Deoxyuridine. Deoxycytidine + H2O <=> Deoxyuridine + Ammonia (R02485, EC 3.5.4.5). Catalysed by cytidine deaminase: H4N58_15870.
- Deoxyuridine <=> dUMP. ATP + Deoxyuridine <=> ADP + dUMP (R02099, EC 2.7.1.21). Catalysed by thymidine kinase: H4N58_08360.
- Deoxyuridine <=> dUMP. dUMP + H2O <=> Deoxyuridine + Orthophosphate (R02102, EC 3.1.3.5). Catalysed by 5'-nucleotidase: H4N58_00310, H4N58_00315; 5'-nucleotidase: H4N58_03865.
- Deoxyuridine <=> Uracil. Deoxyuridine + Orthophosphate <=> Uracil + 2-Deoxy-D-ribose 1-phosphate (R02484, EC 2.4.2.4, 2.4.2.1). Catalysed by thymidine phosphorylase: H4N58_15860; purine-nucleoside phosphorylase: H4N58_00345, H4N58_15780.
- N-Trimethyl-2-aminoethylphosphonate <=> CMP-N-trimethyl-2-aminoethylphosphonate. CTP + N-Trimethyl-2-aminoethylphosphonate <=> Diphosphate + CMP-N-trimethyl-2-aminoethylphosphonate (R02590, EC 2.7.7.15). Catalysed by choline-phosphate cytidylyltransferase: H4N58_09895.
- beta-D-Fructose 6-phosphate <=> alpha-D-Glucose 6-phosphate. alpha-D-Glucose 6-phosphate <=> beta-D-Fructose 6-phosphate (R02740, EC 5.3.1.9). Catalysed by glucose-6-phosphate isomerase: H4N58_10950.
- 2-Deoxy-D-ribose 5-phosphate <=> D-Glyceraldehyde 3-phosphate. 2-Deoxy-D-ribose 5-phosphate <=> D-Glyceraldehyde 3-phosphate + Acetaldehyde (R01066, EC 4.1.2.4). Catalysed by deoxyribose-phosphate aldolase: deoC (H4N58_15825).
- 2-Deoxy-D-ribose 5-phosphate <=> Deoxyribose. 2-Deoxy-D-ribose 5-phosphate + ADP <=> Deoxyribose + ATP (R02750, EC 2.7.1.15). Catalysed by ribokinase: H4N58_08435.
- 3-Oxoacyl-[acyl-carrier protein] <=> (3R)-3-Hydroxyacyl-[acyl-carrier protein]. (3R)-3-Hydroxyacyl-[acyl-carrier protein] + NADP+ <=> 3-Oxoacyl-[acyl-carrier protein] + NADPH + H+ (R02767, EC 1.1.1.100). Catalysed by 3-oxoacyl-[acyl-carrier protein] reductase: H4N58_09170, H4N58_10735, H4N58_11100, fabG.
- UDP-N-acetylmuramoyl-L-alanine <=> UDP-N-acetylmuramoyl-L-alanyl-D-glutamate. ATP + UDP-N-acetylmuramoyl-L-alanine + D-Glutamate <=> ADP + Orthophosphate + UDP-N-acetylmuramoyl-L-alanyl-D-glutamate (R02783, EC 6.3.2.9). Catalysed by UDP-N-acetylmuramoylalanine--D-glutamate ligase: H4N58_07860.
- UDP-N-acetylmuramoyl-L-alanyl-gamma-D-glutamyl-L-lysine <=> UDPMurNAc(oyl-L-Ala-D-gamma-Glu-L-Lys-D-Ala-D-Ala). ATP + UDP-N-acetylmuramoyl-L-alanyl-gamma-D-glutamyl-L-lysine + D-Alanyl-D-alanine <=> ADP + Orthophosphate + UDPMurNAc(oyl-L-Ala-D-gamma-Glu-L-Lys-D-Ala-D-Ala) (R04573, EC 6.3.2.10). Catalysed by UDP-N-acetylmuramoyl-tripeptide--D-alanyl-D-alanine ligase: murF.
- UDPMurNAc(oyl-L-Ala-D-gamma-Glu-L-Lys-D-Ala-D-Ala) <=> MurAc(oyl-L-Ala-D-gamma-Glu-L-Lys-D-Ala-D-Ala)-diphospho-undecaprenol. UDPMurNAc(oyl-L-Ala-D-gamma-Glu-L-Lys-D-Ala-D-Ala) + di-trans,poly-cis-Undecaprenyl phosphate <=> UMP + MurAc(oyl-L-Ala-D-gamma-Glu-L-Lys-D-Ala-D-Ala)-diphospho-undecaprenol (R05629, EC 2.7.8.13). Catalysed by phospho-N-acetylmuramoyl-pentapeptide-transferase: H4N58_07855.
- MurAc(oyl-L-Ala-D-gamma-Glu-L-Lys-D-Ala-D-Ala)-diphospho-undecaprenol <=> Undecaprenyl-diphospho-N-acetylmuramoyl-(N-acetylglucosamine)-L-alanyl-gamma-D-glutamyl-L-lysyl-D-alanyl-D-alanine. MurAc(oyl-L-Ala-D-gamma-Glu-L-Lys-D-Ala-D-Ala)-diphospho-undecaprenol + UDP-N-acetyl-alpha-D-glucosamine <=> Undecaprenyl-diphospho-N-acetylmuramoyl-(N-acetylglucosamine)-L-alanyl-gamma-D-glutamyl-L-lysyl-D-alanyl-D-alanine + UDP (R05662, EC 2.4.1.227). Catalysed by UDP-N-acetylglucosamine--N-acetylmuramyl-(pentapeptide) pyrophosphoryl-undecaprenol N-acetylglucosamine transferase: murG.
- XTP <=> Xanthosine 5'-phosphate. XTP + H2O <=> Xanthosine 5'-phosphate + Diphosphate (R02720, EC 3.6.1.66). Catalysed by XTP/dITP diphosphohydrolase: rdgB.
- 5-Hydroxyindoleacetaldehyde <=> Serotonin. Serotonin + H2O + Oxygen <=> 5-Hydroxyindoleacetaldehyde + Ammonia + Hydrogen peroxide (R02908, EC 1.4.3.4). Catalysed by monoamine oxidase: H4N58_01735.
- Pantetheine <=> Pantetheine 4'-phosphate. ATP + Pantetheine <=> ADP + Pantetheine 4'-phosphate (R02971, EC 2.7.1.33). Catalysed by type I pantothenate kinase: H4N58_16350; type III pantothenate kinase: H4N58_17520.
- 3-Mercaptolactate <=> Mercaptopyruvate. 3-Mercaptolactate + NAD+ <=> Mercaptopyruvate + NADH + H+ (R03104, EC 1.1.1.27). Catalysed by L-lactate dehydrogenase: H4N58_14915.
- UDP-N-acetylmuramoyl-L-alanine <=> UDP-N-acetylmuramate. ATP + UDP-N-acetylmuramate + L-Alanine <=> ADP + Orthophosphate + UDP-N-acetylmuramoyl-L-alanine (R03193, EC 6.3.2.8). Catalysed by UDP-N-acetylmuramate--alanine ligase: H4N58_07875.
- O-Acetyl-L-homoserine <=> L-Cystathionine. O-Acetyl-L-homoserine + L-Cysteine <=> L-Cystathionine + Acetate (R03217, EC 2.5.1.48). Catalysed by cystathionine gamma-synthase: H4N58_04440, H4N58_06970.
- 4-Trimethylammoniobutanal <=> 4-Trimethylammoniobutanoate. 4-Trimethylammoniobutanal + NAD+ + H2O <=> 4-Trimethylammoniobutanoate + NADH + H+ (R03283, EC 1.2.1.3). Catalysed by aldehyde dehydrogenase (NAD+): H4N58_15830.
- 2-Carboxy-2,5-dihydro-5-oxofuran-2-acetate <=> 3-Carboxy-cis,cis-muconate (R03307, EC 5.5.1.2). Catalysed by 3-carboxy-cis,cis-muconate cycloisomerase: H4N58_00585.
- 3-Carboxy-cis,cis-muconate <=> 3,4-Dihydroxybenzoate. 3,4-Dihydroxybenzoate + Oxygen <=> 3-Carboxy-cis,cis-muconate (R01631, EC 1.13.11.3). Catalysed by protocatechuate 3,4-dioxygenase, alpha subunit: pcaG (H4N58_00580); protocatechuate 3,4-dioxygenase, beta subunit: pcaH (H4N58_00575).
- 2-Carboxy-2,5-dihydro-5-oxofuran-2-acetate <=> 2-Oxo-2,3-dihydrofuran-5-acetate. 2-Carboxy-2,5-dihydro-5-oxofuran-2-acetate <=> 2-Oxo-2,3-dihydrofuran-5-acetate + CO2 (R03470, EC 4.1.1.44). Catalysed by 4-carboxymuconolactone decarboxylase: H4N58_13875; 3-oxoadipate enol-lactonase / 4-carboxymuconolactone decarboxylase: pcaC.
- 2',3'-Cyclic AMP <=> 3'-AMP. 2',3'-Cyclic AMP + H2O <=> 3'-AMP (R03537, EC 3.1.4.16). Catalysed by 2',3'-cyclic-nucleotide 2'-phosphodiesterase / 3'-nucleotidase: H4N58_05295, H4N58_17735.
- 3'-AMP <=> Adenosine. 3'-AMP + H2O <=> Adenosine + Orthophosphate (R01562, EC 3.1.3.6). Catalysed by 2',3'-cyclic-nucleotide 2'-phosphodiesterase / 3'-nucleotidase: H4N58_05295, H4N58_17735.
- 2',3'-Cyclic UMP <=> 3'-UMP. 2',3'-Cyclic UMP + H2O <=> 3'-UMP (R03538, EC 3.1.4.16). Catalysed by 2',3'-cyclic-nucleotide 2'-phosphodiesterase / 3'-nucleotidase: H4N58_05295, H4N58_17735.
- 3'-UMP <=> Uridine. 3'-UMP + H2O <=> Uridine + Orthophosphate (R01877, EC 3.1.3.6). Catalysed by 2',3'-cyclic-nucleotide 2'-phosphodiesterase / 3'-nucleotidase: H4N58_05295, H4N58_17735.
- Carbamate <=> Carbamoyl phosphate. ATP + Carbamate <=> ADP + Carbamoyl phosphate (R01395, EC 2.7.2.2, 6.3.5.5). Catalysed by carbamate kinase: H4N58_05175; carbamoyl-phosphate synthase large subunit: carB; carbamoyl-phosphate synthase small subunit: carA.
- D-Allose 6-phosphate <=> D-Allulose 6-phosphate (R09030, EC 5.3.1.6). Catalysed by ribose 5-phosphate isomerase B: H4N58_06175.
- L-Selenocysteine <=> L-Alanine + Hydrogen selenide. L-Selenocysteine + Reduced acceptor <=> Hydrogen selenide + L-Alanine + Acceptor (R03599, EC 4.4.1.16). Catalysed by cysteine desulfurase / selenocysteine lyase: H4N58_10840.
- 5,6-Dihydroxyindole <=> Indole-5,6-quinone. 2 5,6-Dihydroxyindole + Oxygen <=> 2 Indole-5,6-quinone + 2 H2O (R04884, EC 1.14.18.1). Catalysed by tyrosinase: H4N58_08600.
- Aminoacetone <=> Methylglyoxal. Aminoacetone + H2O + Oxygen <=> Methylglyoxal + Ammonia + Hydrogen peroxide (R02529, EC 1.4.3.21, 1.4.3.4). Catalysed by monoamine oxidase: H4N58_01735; primary-amine oxidase: H4N58_05375.
- Phylloquinone <=> Phylloquinol. Phylloquinone + NADH + H+ <=> Phylloquinol + NAD+ (R03816, EC 1.6.5.2). Catalysed by NAD(P)H dehydrogenase (quinone): H4N58_00355, H4N58_19510.
- Glutaminyl-tRNA <=> L-Glutamyl-tRNA(Gln). Glutaminyl-tRNA + L-Glutamate + Orthophosphate + ADP <=> L-Glutamyl-tRNA(Gln) + L-Glutamine + ATP + H2O (R03905, EC 6.3.5.7). Catalysed by aspartyl-tRNA(Asn)/glutamyl-tRNA(Gln) amidotransferase subunit A: gatA (H4N58_13275), H4N58_15295; aspartyl-tRNA(Asn)/glutamyl-tRNA(Gln) amidotransferase subunit B: gatB (H4N58_13270); aspartyl-tRNA(Asn)/glutamyl-tRNA(Gln) amidotransferase subunit C: gatC (H4N58_13280).
- 2',3'-Cyclic CMP <=> 3'-CMP. 2',3'-Cyclic CMP + H2O <=> 3'-CMP (R03929, EC 3.1.4.16). Catalysed by 2',3'-cyclic-nucleotide 2'-phosphodiesterase / 3'-nucleotidase: H4N58_05295, H4N58_17735.
- 3'-CMP <=> Cytidine. 3'-CMP + H2O <=> Cytidine + Orthophosphate (R02370, EC 3.1.3.6). Catalysed by 2',3'-cyclic-nucleotide 2'-phosphodiesterase / 3'-nucleotidase: H4N58_05295, H4N58_17735.
- 3-Hydroxyisovaleryl-CoA <=> 3-Methylcrotonyl-CoA. 3-Hydroxyisovaleryl-CoA <=> 3-Methylcrotonyl-CoA + H2O (R04137, EC 4.2.1.17). Catalysed by enoyl-CoA hydratase: H4N58_13480; 3-hydroxyacyl-CoA dehydrogenase / enoyl-CoA hydratase / 3-hydroxybutyryl-CoA epimerase: H4N58_03155, H4N58_19105.
- (2S,3S)-3-Hydroxy-2-methylbutanoyl-CoA <=> 2-Methylacetoacetyl-CoA. (2S,3S)-3-Hydroxy-2-methylbutanoyl-CoA + NAD+ <=> 2-Methylacetoacetyl-CoA + NADH + H+ (R04203, EC 1.1.1.35). Catalysed by 3-hydroxyacyl-CoA dehydrogenase: H4N58_05830; 3-hydroxyacyl-CoA dehydrogenase / enoyl-CoA hydratase / 3-hydroxybutyryl-CoA epimerase: H4N58_03155, H4N58_19105.
- (2S,3S)-3-Hydroxy-2-methylbutanoyl-CoA <=> 2-Methylbut-2-enoyl-CoA. (2S,3S)-3-Hydroxy-2-methylbutanoyl-CoA <=> 2-Methylbut-2-enoyl-CoA + H2O (R04204, EC 4.2.1.17). Catalysed by enoyl-CoA hydratase: H4N58_13480; 3-hydroxyacyl-CoA dehydrogenase / enoyl-CoA hydratase / 3-hydroxybutyryl-CoA epimerase: H4N58_03155, H4N58_19105.
- 2-Methylbut-2-enoyl-CoA <=> (S)-2-Methylbutanoyl-CoA. (S)-2-Methylbutanoyl-CoA + Acceptor <=> 2-Methylbut-2-enoyl-CoA + Reduced acceptor (R03172, EC 1.3.8.5, 1.3.8.7). Catalysed by acyl-CoA dehydrogenase: H4N58_10645, H4N58_13575, H4N58_18925; short-chain 2-methylacyl-CoA dehydrogenase: H4N58_15675.
- (1E)-4-Oxobut-1-ene-1,2,4-tricarboxylate <=> (1E,3E)-4-Hydroxybuta-1,3-diene-1,2,4-tricarboxylate (R07839, EC 5.3.2.8). Catalysed by 4-oxalomesaconate tautomerase: H4N58_01865.
- 4-Hydroxyphenylethanol <=> 4-Hydroxyphenylacetaldehyde. 4-Hydroxyphenylethanol + NAD+ <=> 4-Hydroxyphenylacetaldehyde + NADH + H+ (R04304, EC 1.1.1.90). Catalysed by aryl-alcohol dehydrogenase: H4N58_01990, H4N58_15300.
- 4-Carboxy-4-hydroxy-2-oxoadipate <=> (1E)-4-Oxobut-1-ene-1,2,4-tricarboxylate. 4-Carboxy-4-hydroxy-2-oxoadipate <=> (1E)-4-Oxobut-1-ene-1,2,4-tricarboxylate + H2O (R04478, EC 4.2.1.83). Catalysed by 4-oxalomesaconate hydratase: H4N58_01855.
- Phenylpropanoate <=> cis-3-(Carboxy-ethyl)-3,5-cyclo-hexadiene-1,2-diol. Phenylpropanoate + Oxygen + NADH + H+ <=> cis-3-(Carboxy-ethyl)-3,5-cyclo-hexadiene-1,2-diol + NAD+ (R06782, EC 1.14.12.19). Catalysed by 3-phenylpropionate/trans-cinnamate dioxygenase ferredoxin reductase component: H4N58_05730; 3-phenylpropionate/trans-cinnamate dioxygenase ferredoxin component: H4N58_10850.
- 5-Hydroxyindoleacetaldehyde <=> 5-Hydroxyindoleacetate. 5-Hydroxyindoleacetaldehyde + NAD+ + H2O <=> 5-Hydroxyindoleacetate + H+ + NADH (R04903, EC 1.2.1.3). Catalysed by aldehyde dehydrogenase (NAD+): H4N58_15830.
- 5-Hydroxykynurenamine <=> 4,6-Dihydroxyquinoline. 5-Hydroxykynurenamine + H2O + Oxygen <=> 4,6-Dihydroxyquinoline + Ammonia + Hydrogen peroxide + H2O (R04908, EC 1.4.3.4). Catalysed by monoamine oxidase: H4N58_01735.
- L-Selenocysteine <=> L-Selenocystathionine. O-Phosphorylhomoserine + L-Selenocysteine <=> L-Selenocystathionine + Orthophosphate (R04944, EC 2.5.1.48). Catalysed by cystathionine gamma-synthase: H4N58_04440, H4N58_06970.
- L-Selenocystathionine <=> Selenohomocysteine. L-Selenocystathionine + H2O <=> Selenohomocysteine + Ammonia + Pyruvate (R04941, EC 4.4.1.13). Catalysed by cysteine-S-conjugate beta-lyase: H4N58_09655.
- Selenohomocysteine <=> L-Selenomethionine. Selenohomocysteine + 5-Methyltetrahydropteroyltri-L-glutamate <=> L-Selenomethionine + Tetrahydropteroyltri-L-glutamate (R09365, EC 2.1.1.13). Catalysed by 5-methyltetrahydrofolate--homocysteine methyltransferase: metH.
- L-Selenomethionine <=> Selenomethionyl-tRNA(Met). ATP + L-Selenomethionine + tRNA(Met) <=> AMP + Diphosphate + Selenomethionyl-tRNA(Met) (R04773, EC 6.1.1.10). Catalysed by methionyl-tRNA synthetase: H4N58_04020.
- L-Selenocysteine <=> L-Selenocystathionine. O-Succinyl-L-homoserine + L-Selenocysteine <=> L-Selenocystathionine + Succinate (R04946, EC 2.5.1.48). Catalysed by cystathionine gamma-synthase: H4N58_04440, H4N58_06970.
- 2',3'-Cyclic GMP <=> Guanosine 3'-phosphate. 2',3'-Cyclic GMP + H2O <=> Guanosine 3'-phosphate (R05135, EC 3.1.4.16). Catalysed by 2',3'-cyclic-nucleotide 2'-phosphodiesterase / 3'-nucleotidase: H4N58_05295, H4N58_17735.
- Guanosine 3'-phosphate <=> Guanosine. Guanosine 3'-phosphate + H2O <=> Guanosine + Orthophosphate (R02148, EC 3.1.3.6). Catalysed by 2',3'-cyclic-nucleotide 2'-phosphodiesterase / 3'-nucleotidase: H4N58_05295, H4N58_17735.
- trans-3-Chloroacrylic acid <=> trans-3-Chloroallyl aldehyde. trans-3-Chloroallyl aldehyde + H2O <=> trans-3-Chloroacrylic acid + 2 H+ (R05237, EC 1.2.1.3). Catalysed by aldehyde dehydrogenase (NAD+): H4N58_15830.
- trans-3-Chloroallyl aldehyde <=> trans-3-Chloro-2-propene-1-ol. trans-3-Chloro-2-propene-1-ol + NAD+ <=> trans-3-Chloroallyl aldehyde + NADH + H+ (R05233, EC 1.1.1.1). Catalysed by alcohol dehydrogenase, propanol-preferring: H4N58_02110, H4N58_10910.
- cis-3-Chloroacrylic acid <=> cis-3-Chloroallyl aldehyde. cis-3-Chloroallyl aldehyde + H2O <=> cis-3-Chloroacrylic acid + 2 H+ (R05238, EC 1.2.1.3). Catalysed by aldehyde dehydrogenase (NAD+): H4N58_15830.
- cis-3-Chloroallyl aldehyde <=> cis-3-Chloro-2-propene-1-ol. cis-3-Chloro-2-propene-1-ol + NAD+ <=> cis-3-Chloroallyl aldehyde + NADH + H+ (R05234, EC 1.1.1.1). Catalysed by alcohol dehydrogenase, propanol-preferring: H4N58_02110, H4N58_10910.
- Chloroacetic acid <=> Chloroacetaldehyde. Chloroacetaldehyde + NAD+ + H2O <=> Chloroacetic acid + NADH + H+ (R05286, EC 1.2.1.3). Catalysed by aldehyde dehydrogenase (NAD+): H4N58_15830.
- Chloroacetic acid <=> Glycolate. Chloroacetic acid + H2O <=> Glycolate + Hydrochloric acid (R05287, EC 3.8.1.2). Catalysed by 2-haloacid dehalogenase: H4N58_03595.
- Adipate semialdehyde <=> Adipate. Adipate semialdehyde + NADP+ + H2O <=> Adipate + NADPH + H+ (R05099, EC 1.2.1.4). Catalysed by NADP-dependent aldehyde dehydrogenase: H4N58_00735.
- Adipyl-CoA <=> 5-Carboxy-2-pentenoyl-CoA. Adipyl-CoA + FAD <=> 5-Carboxy-2-pentenoyl-CoA + FADH2 (R06943, EC 1.3.99.-). Catalysed by acyl-CoA dehydrogenase: H4N58_18275.
- cis-2-Chloro-4-carboxymethylenebut-2-en-1,4-olide <=> 2-Chloromaleylacetate. cis-2-Chloro-4-carboxymethylenebut-2-en-1,4-olide + H2O <=> 2-Chloromaleylacetate (R05511, EC 3.1.1.45). Catalysed by carboxymethylenebutenolidase: H4N58_17225.
- L-Allothreonine <=> Glycine. L-Allothreonine <=> Glycine + Acetaldehyde (R06171, EC 4.1.2.48). Catalysed by threonine aldolase: H4N58_11940.
- (R)-Lipoate <=> Lipoyl-AMP. ATP + (R)-Lipoate <=> Diphosphate + Lipoyl-AMP (R07770, EC 6.3.1.20). Catalysed by lipoate---protein ligase: H4N58_13700.
- 4-Fluoromuconolactone <=> 2-Maleylacetate. 4-Fluoromuconolactone + H2O <=> 2-Maleylacetate + Hydrofluoric acid (R08121, EC 3.1.1.45). Catalysed by carboxymethylenebutenolidase: H4N58_17225.
- 1D-chiro-Inositol <=> 1-Keto-D-chiro-inositol. 1D-chiro-Inositol + NAD+ <=> 1-Keto-D-chiro-inositol + NADH + H+ (R09951, EC 1.1.1.369). Catalysed by myo-inositol 2-dehydrogenase / D-chiro-inositol 1-dehydrogenase: H4N58_07685, H4N58_07690.
- Linamarin <=> Acetone cyanohydrin. Linamarin + H2O <=> Acetone cyanohydrin + beta-D-Glucose (R10040, EC 3.2.1.21). Catalysed by beta-glucosidase: H4N58_05665, H4N58_13140, H4N58_14455, H4N58_18955; beta-glucosidase: H4N58_18235, H4N58_19000.
- (S)-2-Aminobutanoate <=> 2-Oxobutanoate. (S)-2-Aminobutanoate + 2-Oxoglutarate <=> 2-Oxobutanoate + L-Glutamate (R10991, EC 2.6.1.42). Catalysed by branched-chain amino acid aminotransferase: H4N58_08710, H4N58_13145.
- (R)-Lipoate <=> Enzyme N6-(lipoyl)lysine. ATP + (R)-Lipoate + [Lipoyl-carrier protein]-L-lysine <=> Protein N6-(lipoyl)lysine + AMP + Diphosphate (R11143, EC 6.3.1.20). Catalysed by lipoate---protein ligase: H4N58_13700.
- (R)-Lipoate <=> Lipoylprotein. ATP + (R)-Lipoate + Glycine cleavage system H <=> Lipoylprotein + AMP + Diphosphate (R12433, EC 6.3.1.20). Catalysed by lipoate---protein ligase: H4N58_13700.
- Dihydrolipoate <=> Dihydrolipoyl-AMP. ATP + Dihydrolipoate <=> Dihydrolipoyl-AMP + Diphosphate (R12434). Catalysed by lipoate---protein ligase: H4N58_13700.
- Bilirubin <=> Biliverdin. Bilirubin + Oxidised coenzyme F420-(gamma-Glu)n <=> Biliverdin + Reduced coenzyme F420-(gamma-Glu)n (R12481, EC 1.3.98.-). Catalysed by F420H(2)-dependent biliverdin reductase: H4N58_01800.
- Daidzin <=> Daidzein. Daidzin + H2O <=> Daidzein + beta-D-Glucose (R13051, EC 3.2.1.21). Catalysed by beta-glucosidase: H4N58_05665, H4N58_13140, H4N58_14455, H4N58_18955; beta-glucosidase: H4N58_18235, H4N58_19000.

Other genes on the map
- H4N58_04085: acyl-CoA desaturase [K00507; EC 1.14.19.1]
- atpB (H4N58_05925): F0F1 ATP synthase subunit A [K02108]
- H4N58_05935: F0F1 ATP synthase subunit B [K02109]
- atpE (H4N58_05930): ATP synthase F0 subunit C [K02110]
- H4N58_05945: F0F1 ATP synthase subunit alpha [K02111; EC 7.1.2.2, 7.2.2.1]
- atpD (H4N58_05955): F0F1 ATP synthase subunit beta [K02112; EC 7.1.2.2, 7.2.2.1]
- H4N58_05940: F0F1 ATP synthase subunit delta [K02113]
- H4N58_05960: F0F1 ATP synthase subunit epsilon [K02114]
- H4N58_05950: F0F1 ATP synthase subunit gamma [K02115]
- ctaD (H4N58_07535): cytochrome c oxidase subunit I [K02274; EC 7.1.1.9]
- coxB (H4N58_07530): cytochrome c oxidase subunit II [K02275; EC 7.1.1.9]
- H4N58_07565: heme-copper oxidase subunit III [K02276; EC 7.1.1.9]
- H4N58_11465: glucosamine-6-phosphate deaminase [K02564; EC 3.5.99.6]
- nagB (H4N58_13030): glucosamine-6-phosphate deaminase [K02564; EC 3.5.99.6]
- H4N58_07840: penicillin-binding protein 2 [K03587; EC 3.4.16.4]
- H4N58_01140: FAD-dependent oxidoreductase [K03885; EC 1.6.5.9]
- H4N58_02070: NAD(P)/FAD-dependent oxidoreductase [K03885; EC 1.6.5.9]
- H4N58_07560: c-type cytochrome [K03889; EC 7.1.1.8]
- H4N58_07555: Rieske 2Fe-2S domain-containing protein [K03890; EC 7.1.1.8]
- H4N58_07550: cytochrome bc complex cytochrome b subunit [K03891; EC 7.1.1.8]
- H4N58_00135: penicillin-binding protein 2 [K05364]
- mrdA (H4N58_06305): penicillin-binding protein 2 [K05515; EC 3.4.16.4]
- dacB (H4N58_17730): D-alanyl-D-alanine carboxypeptidase/D-alanyl-D-alanine-endopeptidase [K07259; EC 3.4.16.4, 3.4.21.-]
- H4N58_14050: D-alanyl-D-alanine carboxypeptidase family protein [K07260; EC 3.4.17.14]
- H4N58_20195: D-alanyl-D-alanine carboxypeptidase family protein [K07260; EC 3.4.17.14]
- H4N58_16105: fatty acid desaturase [K22769; EC 1.14.19.-]
- H4N58_16100: 2Fe-2S iron-sulfur cluster binding domain-containing protein [K22770]
- H4N58_07540: cytochrome c oxidase subunit 4 [K27109; EC 7.1.1.9]
- H4N58_19660: alpha-hydroxy-acid oxidizing protein [K29125; EC 1.1.5.15]

Modules complete in this genome
- Valine/isoleucine biosynthesis, pyruvate => valine / 2-oxobutanoate => isoleucine (M00019)
- Serine biosynthesis, glycerate-3P => serine (M00020)
- GABA (gamma-Aminobutyrate) shunt (M00027)
- Tetrahydrofolate biosynthesis, GTP => THF (M00126)
- Histidine biosynthesis, PRPP => histidine (M00026)
- Ornithine biosynthesis, glutamate => ornithine (M00028)
- Methionine degradation (M00035)
- De novo purine biosynthesis, PRPP + glutamine => IMP (M00048)
- Adenine ribonucleotide biosynthesis, IMP => ADP,ATP (M00049)
- Guanine ribonucleotide biosynthesis, IMP => GDP,GTP (M00050)
- Pyrimidine ribonucleotide biosynthesis, UMP => UDP/UTP,CDP/CTP (M00052)
- beta-Oxidation, acyl-CoA synthesis (M00086)
- NADH:quinone oxidoreductase, prokaryotes (M00144)
- Citrate cycle, first carbon oxidation, oxaloacetate => 2-oxoglutarate (M00010)
- Citrate cycle, second carbon oxidation, 2-oxoglutarate => oxaloacetate (M00011)
- Glycolysis, core module involving three-carbon compounds (M00002)
- Gluconeogenesis, oxaloacetate => fructose-6P (M00003)
- Pentose phosphate pathway (Pentose phosphate cycle) (M00004)
- PRPP biosynthesis, ribose-5P => PRPP (M00005)
- Pentose phosphate pathway, oxidative phase, glucose-6P => ribulose-5P (M00006)
- Glycolysis (Embden-Meyerhof pathway), glucose => pyruvate (M00001)
- NAD biosynthesis, aspartate => quinolinate => NAD (M00115)
- Pentose phosphate pathway, non-oxidative phase, fructose-6P => ribose-5P (M00007)
- Citrate cycle (TCA cycle, Krebs cycle) (M00009)
- Proline biosynthesis, glutamate => proline (M00015)
- Lysine biosynthesis, succinyl-DAP pathway, aspartate => lysine (M00016)
- Threonine biosynthesis, aspartate => homoserine => threonine (M00018)
- Coenzyme A biosynthesis, pantothenate => CoA (M00120)
- Propanoyl-CoA metabolism, propanoyl-CoA => succinyl-CoA (M00741)
- Cytochrome bc1 complex respiratory unit (M00151)
- Cytochrome c oxidase, prokaryotes (M00155)
- UDP-Glc biosynthesis, Glc => UDP-Glc (M00549)
- Glycine cleavage system (M00621)
- Dissimilatory nitrate reduction, nitrate => ammonia (M00530)
- Isoleucine biosynthesis, threonine => 2-oxobutanoate => isoleucine (M00570)
- F-type ATPase, prokaryotes and chloroplasts (M00157)
- Phosphate acetyltransferase-acetate kinase pathway, acetyl-CoA => acetate (M00579)
- Leucine biosynthesis, 2-oxoisovalerate => 2-oxoisocaproate (M00432)
- Fatty acid biosynthesis, elongation (M00083)
- Pyruvate oxidation, pyruvate => acetyl-CoA (M00307)
- beta-Oxidation (M00087)
- Arginine biosynthesis, ornithine => arginine (M00844)
- dTDP-L-Rha biosynthesis, Glc-1P => dTDP-L-Rha (M00793)
- Lipoic acid biosynthesis, plants and bacteria, octanoyl-ACP => dihydrolipoyl-E2/H (M00881)
- Proline degradation, proline => glutamate (M00970)
- Heme biosynthesis, bacteria, glutamyl-tRNA => coproporphyrin III => heme (M00926)
- UDP-GlcNAc biosynthesis, prokaryotes, Fru-6P => UDP-GlcNAc (M00909)
- Pyridoxal phosphate biosynthesis, R5P + glyceraldehyde-3P + glutamine => pyridoxal-P (M00916)
- Thiamine salvage pathway, HMP/HET => TMP (M00899)
- UDP-MurNAc biosynthesis, Fru-6P => UDP-MurNAc (M00995)
- Deferoxamine biosynthesis, lysine => deferoxamine E/B (M01053)
- Ornithine-ammonia cycle (M00978)
- GDP-Man biosynthesis, Fru-6P => GDP-Man (M01000)

Related pathways
- Glycolysis / Gluconeogenesis; Citrate cycle (TCA cycle); Pentose phosphate pathway; Pentose and glucuronate interconversions; Fructose and mannose metabolism; Galactose metabolism; Ascorbate and aldarate metabolism; Fatty acid biosynthesis; Fatty acid elongation; Fatty acid degradation; Ubiquinone and other terpenoid-quinone biosynthesis; Oxidative phosphorylation; Arginine biosynthesis; Purine metabolism; Pyrimidine metabolism; Alanine, aspartate and glutamate metabolism; Glycine, serine and threonine metabolism; Monobactam biosynthesis; Cysteine and methionine metabolism; Valine, leucine and isoleucine degradation; Valine, leucine and isoleucine biosynthesis; Lysine biosynthesis; Lysine degradation; Penicillin and cephalosporin biosynthesis; Arginine and proline metabolism; Carbapenem biosynthesis; Histidine metabolism; Tyrosine metabolism; Phenylalanine metabolism; Chlorocyclohexane and chlorobenzene degradation; Benzoate degradation; Fluorobenzoate degradation; Tryptophan metabolism; Phenylalanine, tyrosine and tryptophan biosynthesis; Novobiocin biosynthesis; beta-Alanine metabolism; Taurine and hypotaurine metabolism; Selenocompound metabolism; Cyanoamino acid metabolism; D-Amino acid metabolism; Glutathione metabolism; Starch and sucrose metabolism; Other types of O-glycan biosynthesis; Mannose type O-glycan biosynthesis; Amino sugar and nucleotide sugar metabolism; Streptomycin biosynthesis; Polyketide sugar unit biosynthesis; Acarbose and validamycin biosynthesis; O-Antigen nucleotide sugar biosynthesis; O-Antigen repeat unit biosynthesis; Exopolysaccharide biosynthesis; Peptidoglycan biosynthesis; Teichoic acid biosynthesis; Glycerolipid metabolism; Inositol phosphate metabolism; Glycerophospholipid metabolism; alpha-Linolenic acid metabolism; Sphingolipid metabolism; Pyruvate metabolism; Xylene degradation; Toluene degradation; Chloroalkane and chloroalkene degradation; Naphthalene degradation; Aminobenzoate degradation; Glyoxylate and dicarboxylate metabolism; Propanoate metabolism; Styrene degradation; Butanoate metabolism; C5-Branched dibasic acid metabolism; One carbon pool by folate; Methane metabolism; Carbon fixation by Calvin cycle; Other carbon fixation pathways; Thiamine metabolism; Riboflavin metabolism; Vitamin B6 metabolism; Nicotinate and nicotinamide metabolism; Pantothenate and CoA biosynthesis; Biotin metabolism; Lipoic acid metabolism; Folate biosynthesis; Porphyrin metabolism; Terpenoid backbone biosynthesis; Pinene, camphor and geraniol degradation; Nitrogen metabolism; Sulfur metabolism; Caprolactam degradation; Degradation of flavonoids; Steroid degradation; Biosynthesis of various plant secondary metabolites; Biosynthesis of unsaturated fatty acids; Biosynthesis of enediyne antibiotics
